Bacteroides sp. D1 (cgj-tang/MAMBO_MCMC_run): Cell Envelope Biosynthesis
Organism: Bacteroides sp. D1
53 reactions and 38 genes.
The model file names no subsystems; reactions are grouped by the subsystem or pathway that their identifiers have in BiGG, VMH, KEGG or MetaCyc, so a group may be only a fragment of its pathway.

1. 3-oxoacyl-[acyl-carrier-protein] reductase (n-C4:0) (3OAR40), EC 1.1.1.100
   Acetoacetyl-ACP + H+ + NADPH <-> (3R)-3-Hydroxyacyl-[acyl-carrier protein] + NADP+  (cytosol)
   Genes: 0000000.0.peg.1305 or 0000000.0.peg.2096 or 0000000.0.peg.3398

2. 3-hydroxyacyl-[acyl-carrier-protein] dehydratase (n-C4:0) (3HAD40), EC 4.2.1.59
   (3R)-3-Hydroxyacyl-[acyl-carrier protein] -> But-2-enoyl-[acyl-carrier protein] + H2O  (cytosol)
   Genes: 0000000.0.peg.1721

3. enoyl-[acyl-carrier-protein] reductase (NADH) (n-C4:0) (EAR40x), EC 1.3.1.9
   But-2-enoyl-[acyl-carrier protein] + H+ + NADH -> Butyryl-ACP (n-C4:0ACP) + NAD+  (cytosol)
   Genes: 0000000.0.peg.1711

4. 3-oxoacyl-[acyl-carrier-protein] synthase (n-C6:0) (3OAS60), EC 2.3.1.41
   Butyryl-ACP (n-C4:0ACP) + H+ + Malonyl-[acyl-carrier protein] -> 3-Oxohexanoyl-[acyl-carrier protein] + acyl carrier protein + CO2  (cytosol)
   Genes: (0000000.0.peg.105 and 0000000.0.peg.1187) or (0000000.0.peg.105 and 0000000.0.peg.4636)

5. 3-oxoacyl-[acyl-carrier-protein] reductase (n-C6:0) (3OAR60), EC 1.1.1.100
   3-Oxohexanoyl-[acyl-carrier protein] + H+ + NADPH <-> (R)-3-Hydroxyhexanoyl-[acyl-carrier protein] + NADP+  (cytosol)
   Genes: 0000000.0.peg.1305 or 0000000.0.peg.2096 or 0000000.0.peg.3398

6. 3-hydroxyacyl-[acyl-carrier-protein] dehydratase (n-C6:0) (3HAD60), EC 4.2.1.59
   (R)-3-Hydroxyhexanoyl-[acyl-carrier protein] -> H2O + trans-Hex-2-enoyl-[acyl-carrier protein]  (cytosol)
   Genes: 0000000.0.peg.1721

7. enoyl-[acyl-carrier-protein] reductase (NADH) (n-C6:0) (EAR60x), EC 1.3.1.9
   H+ + NADH + trans-Hex-2-enoyl-[acyl-carrier protein] -> Hexanoyl-ACP (n-C6:0ACP) + NAD+  (cytosol)
   Genes: 0000000.0.peg.1711

8. 3-oxoacyl-[acyl-carrier-protein] synthase (n-C8:0) (3OAS80), EC 2.3.1.41
   H+ + Hexanoyl-ACP (n-C6:0ACP) + Malonyl-[acyl-carrier protein] -> 3-Oxooctanoyl-[acyl-carrier protein] + acyl carrier protein + CO2  (cytosol)
   Genes: (0000000.0.peg.105 and 0000000.0.peg.1187) or (0000000.0.peg.105 and 0000000.0.peg.4636)

9. 3-oxoacyl-[acyl-carrier-protein] reductase (n-C8:0) (3OAR80), EC 1.1.1.100
   3-Oxooctanoyl-[acyl-carrier protein] + H+ + NADPH <-> (R)-3-Hydroxyoctanoyl-[acyl-carrier protein] + NADP+  (cytosol)
   Genes: 0000000.0.peg.1305 or 0000000.0.peg.2096 or 0000000.0.peg.3398

10. 3-hydroxyacyl-[acyl-carrier-protein] dehydratase (n-C8:0) (3HAD80), EC 4.2.1.59
   (R)-3-Hydroxyoctanoyl-[acyl-carrier protein] -> H2O + trans-Oct-2-enoyl-[acyl-carrier protein]  (cytosol)
   Genes: 0000000.0.peg.1721

11. enoyl-[acyl-carrier-protein] reductase (NADH) (n-C8:0) (EAR80x), EC 1.3.1.9
   H+ + NADH + trans-Oct-2-enoyl-[acyl-carrier protein] -> NAD+ + Octanoyl-ACP (n-C8:0ACP)  (cytosol)
   Genes: 0000000.0.peg.1711

12. 3-oxoacyl-[acyl-carrier-protein] synthase (n-C10:0) (3OAS100), EC 2.3.1.41
   H+ + Malonyl-[acyl-carrier protein] + Octanoyl-ACP (n-C8:0ACP) -> 3-Oxodecanoyl-[acyl-carrier protein] + acyl carrier protein + CO2  (cytosol)
   Genes: (0000000.0.peg.105 and 0000000.0.peg.1187) or (0000000.0.peg.105 and 0000000.0.peg.4636)

13. 3-oxoacyl-[acyl-carrier-protein] reductase (n-C10:0) (3OAR100), EC 1.1.1.100
   3-Oxodecanoyl-[acyl-carrier protein] + H+ + NADPH <-> (R)-3-Hydroxydecanoyl-[acyl-carrier protein] + NADP+  (cytosol)
   Genes: 0000000.0.peg.1305 or 0000000.0.peg.2096 or 0000000.0.peg.3398

14. 3-hydroxyacyl-[acyl-carrier-protein] dehydratase (n-C10:0) (3HAD100), EC 4.2.1.59
   (R)-3-Hydroxydecanoyl-[acyl-carrier protein] -> H2O + trans-Dec-2-enoyl-[acyl-carrier protein]  (cytosol)
   Genes: 0000000.0.peg.1721

15. enoyl-[acyl-carrier-protein] reductase (NADH) (n-C10:0) (EAR100x), EC 1.3.1.9
   H+ + NADH + trans-Dec-2-enoyl-[acyl-carrier protein] -> Decanoyl-ACP (n-C10:0ACP) + NAD+  (cytosol)
   Genes: 0000000.0.peg.1711

16. 3-oxoacyl-[acyl-carrier-protein] synthase (n-C12:0) (3OAS120), EC 2.3.1.41
   Decanoyl-ACP (n-C10:0ACP) + H+ + Malonyl-[acyl-carrier protein] -> 3-Oxododecanoyl-[acyl-carrier protein] + acyl carrier protein + CO2  (cytosol)
   Genes: (0000000.0.peg.105 and 0000000.0.peg.1187) or (0000000.0.peg.105 and 0000000.0.peg.4636)

17. 3-oxoacyl-[acyl-carrier-protein] reductase (n-C12:0) (3OAR120), EC 1.1.1.100
   3-Oxododecanoyl-[acyl-carrier protein] + H+ + NADPH <-> (R)-3-Hydroxydodecanoyl-[acyl-carrier protein] + NADP+  (cytosol)
   Genes: 0000000.0.peg.1305 or 0000000.0.peg.2096 or 0000000.0.peg.3398

18. 3-hydroxyacyl-[acyl-carrier-protein] dehydratase (n-C12:0) (3HAD120), EC 4.2.1.59
   (R)-3-Hydroxydodecanoyl-[acyl-carrier protein] -> H2O + trans-Dodec-2-enoyl-[acyl-carrier protein]  (cytosol)
   Genes: 0000000.0.peg.1721

19. enoyl-[acyl-carrier-protein] reductase (NADH) (n-C12:0) (EAR120x), EC 1.3.1.9
   H+ + NADH + trans-Dodec-2-enoyl-[acyl-carrier protein] -> Dodecanoyl-ACP (n-C12:0ACP) + NAD+  (cytosol)
   Genes: 0000000.0.peg.1711

20. 3-oxoacyl-[acyl-carrier-protein] synthase (n-C14:0) (3OAS140), EC 2.3.1.41
   Dodecanoyl-ACP (n-C12:0ACP) + H+ + Malonyl-[acyl-carrier protein] -> 3-Oxotetradecanoyl-[acyl-carrier protein] + acyl carrier protein + CO2  (cytosol)
   Genes: (0000000.0.peg.105 and 0000000.0.peg.1187) or (0000000.0.peg.105 and 0000000.0.peg.4636)

21. 3-oxoacyl-[acyl-carrier-protein] reductase (n-C14:0) (3OAR140), EC 1.1.1.100
   3-Oxotetradecanoyl-[acyl-carrier protein] + H+ + NADPH <-> (R)-3-Hydroxytetradecanoyl-[acyl-carrier protein] + NADP+  (cytosol)
   Genes: 0000000.0.peg.1305 or 0000000.0.peg.2096 or 0000000.0.peg.3398

22. 3-hydroxyacyl-[acyl-carrier-protein] dehydratase (n-C14:0) (3HAD140), EC 4.2.1.59
   (R)-3-Hydroxytetradecanoyl-[acyl-carrier protein] -> H2O + trans-Tetradec-2-enoyl-[acyl-carrier protein]  (cytosol)
   Genes: 0000000.0.peg.1721

23. enoyl-[acyl-carrier-protein] reductase (NADH) (n-C14:0) (EAR140x), EC 1.3.1.9
   H+ + NADH + trans-Tetradec-2-enoyl-[acyl-carrier protein] -> Myristoyl-ACP (n-C14:0ACP) + NAD+  (cytosol)
   Genes: 0000000.0.peg.1711

24. 3-oxoacyl-[acyl-carrier-protein] synthase (n-C16:0) (3OAS160), EC 2.3.1.41
   H+ + Malonyl-[acyl-carrier protein] + Myristoyl-ACP (n-C14:0ACP) -> 3-Oxohexadecanoyl-[acyl-carrier protein] + acyl carrier protein + CO2  (cytosol)
   Genes: (0000000.0.peg.105 and 0000000.0.peg.1187) or (0000000.0.peg.105 and 0000000.0.peg.4636)

25. 3-oxoacyl-[acyl-carrier-protein] reductase (n-C16:0) (3OAR160), EC 1.1.1.100
   3-Oxohexadecanoyl-[acyl-carrier protein] + H+ + NADPH <-> R-3-hydroxypalmitoyl-[acyl-carrier protein] + NADP+  (cytosol)
   Genes: 0000000.0.peg.1305 or 0000000.0.peg.2096 or 0000000.0.peg.3398

26. 3-hydroxyacyl-[acyl-carrier-protein] dehydratase (n-C16:0) (3HAD160), EC 4.2.1.59
   R-3-hydroxypalmitoyl-[acyl-carrier protein] -> H2O + trans-Hexadec-2-enoyl-[acyl-carrier protein]  (cytosol)
   Genes: 0000000.0.peg.1721

27. enoyl-[acyl-carrier-protein] reductase (NADH) (n-C16:0) (EAR160x), EC 1.3.1.9
   H+ + NADH + trans-Hexadec-2-enoyl-[acyl-carrier protein] -> NAD+ + Palmitoyl-ACP (n-C16:0ACP)  (cytosol)
   Genes: 0000000.0.peg.1711

28. 3-oxoacyl-[acyl-carrier-protein] synthase (n-C18:0) (3OAS180), EC 2.3.1.41
   H+ + Malonyl-[acyl-carrier protein] + Palmitoyl-ACP (n-C16:0ACP) -> 3-Oxooctadecanoyl-[acyl-carrier protein] + acyl carrier protein + CO2  (cytosol)
   Genes: (0000000.0.peg.105 and 0000000.0.peg.1187) or (0000000.0.peg.105 and 0000000.0.peg.4636)

29. 3-oxoacyl-[acyl-carrier-protein] reductase (n-C18:0) (3OAR180), EC 1.1.1.100
   3-Oxooctadecanoyl-[acyl-carrier protein] + H+ + NADPH <-> (R)-3-Hydroxyoctadecanoyl-[acyl-carrier protein] + NADP+  (cytosol)
   Genes: 0000000.0.peg.1305 or 0000000.0.peg.2096 or 0000000.0.peg.3398

30. 3-hydroxyacyl-[acyl-carrier-protein] dehydratase (n-C18:0) (3HAD180), EC 4.2.1.59
   (R)-3-Hydroxyoctadecanoyl-[acyl-carrier protein] -> H2O + trans-octadec-2-enoyl-[acyl-carrier protein]  (cytosol)
   Genes: 0000000.0.peg.1721

31. enoyl-[acyl-carrier-protein] reductase (NADH) (n-C18:0) (EAR180x), EC 1.3.1.9
   H+ + NADH + trans-octadec-2-enoyl-[acyl-carrier protein] -> NAD+ + Octadecanoyl-ACP (n-C18:0ACP)  (cytosol)
   Genes: 0000000.0.peg.1711

32. acyl-[acyl-carrier-protein] synthetase  (n-C12:0) (AACPS7), EC 6.2.1.20
   acyl carrier protein + ATP + laurate -> AMP + Dodecanoyl-ACP (n-C12:0ACP) + Diphosphate  (cytosol)

33. glucosamine-1-phosphate N-acetyltransferase (G1PACT), EC 2.3.1.157
   Acetyl-CoA + D-Glucosamine 1-phosphate -> N-Acetyl-D-glucosamine 1-phosphate + CoA + H+  (cytosol)
   Genes: 556258.5.peg.3748

34. UDP-N-acetylglucosamine diphosphorylase (UAGDP), EC 2.7.7.23
   N-Acetyl-D-glucosamine 1-phosphate + H+ + UTP -> Diphosphate + UDP-N-acetyl-alpha-D-glucosamine(2-)  (cytosol)
   Genes: 556258.5.peg.3748

35. UDP-N-acetylglucosamine:undecaprenylphosphate N-acetylglucosamine -1-phosphate transferase (ACGAMT), EC 2.7.8.33
   UDP-N-acetyl-alpha-D-glucosamine(2-) + Undecaprenyl phosphate -> UMP + Undecaprenyl diphospho N-acetyl-glucosamine  (cytosol)
   Genes: 0000000.0.peg.10 or 0000000.0.peg.2744

36. UDP-N-acetylglucosamine 2-epimerase (UAG2E), EC 5.1.3.14
   UDP-N-acetyl-alpha-D-glucosamine(2-) <-> UDP-N-acetyl-D-mannosamine  (cytosol)
   Genes: 0000000.0.peg.1099 or 0000000.0.peg.2727

37. UDP-N-acetylglucosamine-N-acetylmuramyl-(pentapeptide)pyrophosphoryl-undecaprenol N-acetylglucosamine transferase (UAGPT3), EC 2.4.1.227
   UDP-N-acetyl-alpha-D-glucosamine(2-) + Undecaprenyl-diphospho-N-acetylmuramoyl-L-alanyl-D-glutamyl-meso-2,6-diaminopimeloyl-D-alanyl-D-alanine -> H+ + Undecaprenyl-diphospho-N-acetylmuramoyl-(N-acetylglucosamine)-L-ala-D-glu-meso-2,6-diaminopimeloyl-D-ala-D-ala + UDP  (cytosol)
   Genes: 0000000.0.peg.848

38. glucose-1-phosphate thymidylyltransferase (G1PTT), EC 2.7.7.24
   dTTP + D-Glucose 1-phosphate + H+ -> dTDP-glucose(2-) + Diphosphate  (cytosol)
   Genes: 0000000.0.peg.2868 or 0000000.0.peg.3346

39. dTDPglucose 4,6-dehydratase (TDPGDH), EC 4.2.1.46
   dTDP-glucose(2-) -> dTDP-4-dehydro-6-deoxy-alpha-D-glucose(2-) + H2O  (cytosol)
   Genes: 0000000.0.peg.2871 or 0000000.0.peg.2876 or 0000000.0.peg.3345 or 0000000.0.peg.3947

40. dTDP-4-dehydrorhamnose 3,5-epimerase (TDPDRE), EC 5.1.3.13
   dTDP-4-dehydro-6-deoxy-alpha-D-glucose(2-) -> dTDP-4-dehydro-6-deoxy-L-mannose(2-)  (cytosol)
   Genes: 0000000.0.peg.2869 or 0000000.0.peg.4125

41. glutamine-fructose-6-phosphate transaminase (GF6PTA), EC 2.6.1.16
   D-Fructose 6-phosphate + L-glutamine -> D-Glucosamine 6-phosphate + L-glutamate(1-)  (cytosol)
   Genes: 556258.5.peg.3715

42. phosphoglucosamine mutase (PGAMT), EC 5.4.2.10
   D-Glucosamine 1-phosphate <-> D-Glucosamine 6-phosphate  (cytosol)
   Genes: 556258.5.peg.3023

43. glutamate racemase (GLUR), EC 5.1.1.3
   D-Glutamate <-> L-glutamate(1-)  (cytosol)
   Genes: 556258.5.peg.2170

44. mannose-1-phosphate guanylyltransferase (GDP) (MAN1PT2), EC 2.7.7.22
   GDP + H+ + D-Mannose 1-phosphate -> GDP-alpha-D-mannose(2-) + phosphate  (cytosol)
   Genes: 0000000.0.peg.3711 or 0000000.0.peg.691

45. myo-inositol 1-phosphatase (MI1PP), EC 3.1.3.25
   H2O + 1D-myo-inositol 1-phosphate(2-) -> myo-inositol + phosphate  (cytosol)
   Genes: 0000000.0.peg.669

46. UDP-N-acetylenolpyruvoylglucosamine reductase (UAPGR), EC 1.1.1.158
   H+ + NADPH + UDP-N-acetyl-3-O-(1-carboxyvinyl)-D-glucosamine -> NADP+ + UDP-N-acetylmuramate  (cytosol)
   Genes: 0000000.0.peg.2454

47. UDP-N-acetylmuramoyl-L-alanine synthetase (UAMAS), EC 6.3.2.8
   L-alanine + ATP + UDP-N-acetylmuramate -> ADP + H+ + phosphate + UDP-N-acetylmuramoyl-L-alanine  (cytosol)
   Genes: 0000000.0.peg.849

48. UDP-N-acetylmuramoyl-L-alanyl-D-glutamate synthetase (UAMAGS), EC 6.3.2.9
   ATP + D-Glutamate + UDP-N-acetylmuramoyl-L-alanine -> ADP + H+ + phosphate + UDP-N-acetylmuramoyl-L-alanyl-D-glutamate  (cytosol)
   Genes: 0000000.0.peg.846

49. UDP-N-acetylmuramoyl-L-alanyl-D-glutamyl-meso-2,6-diaminopimelate synthetase (UAAGDS), EC 6.3.2.13
   meso-2,6-Diaminoheptanedioate + ATP + UDP-N-acetylmuramoyl-L-alanyl-D-glutamate -> ADP + H+ + phosphate + UDP-N-acetylmuramoyl-L-alanyl-D-gamma-glutamyl-meso-2,6-diaminopimelate  (cytosol)
   Genes: 0000000.0.peg.844

50. UDP-N-acetylmuramoyl-L-alanyl-D-glutamyl-meso-2,6-diaminopimeloyl-D-alanyl-D-alanine synthetase (UGMDDS), EC 6.3.2.15
   D-Alanyl-D-alanine + ATP + UDP-N-acetylmuramoyl-L-alanyl-D-gamma-glutamyl-meso-2,6-diaminopimelate -> ADP + H+ + phosphate + UDP-N-acetylmuramoyl-L-alanyl-D-glutamyl-meso-2,6-diaminopimeloyl-D-alanyl-D-alanine  (cytosol)
   Genes: 0000000.0.peg.1970 or 0000000.0.peg.3179

51. phospho-N-acetylmuramoyl-pentapeptide-transferase (meso-2,6-diaminopimelate) (PAPPT3), EC 2.7.8.13
   Undecaprenyl phosphate + UDP-N-acetylmuramoyl-L-alanyl-D-glutamyl-meso-2,6-diaminopimeloyl-D-alanyl-D-alanine -> Undecaprenyl-diphospho-N-acetylmuramoyl-L-alanyl-D-glutamyl-meso-2,6-diaminopimeloyl-D-alanyl-D-alanine + UMP  (cytosol)
   Genes: 0000000.0.peg.845

52. undecaprenyl-diphosphatase (UDCPDP), EC 3.6.1.27
   H2O + Undecaprenyl diphosphate -> H+ + phosphate + Undecaprenyl phosphate  (cytosol)
   Genes: 0000000.0.peg.266

53. UDPgalactopyranose mutase (UDPGALM), EC 5.4.99.9
   UDP-D-galactose(2-) -> UDP-D-galacto-1,4-furanose  (cytosol)
   Genes: 0000000.0.peg.1497 or 0000000.0.peg.2472

Genes: 0000000.0.peg.1721, 0000000.0.peg.1305, 0000000.0.peg.2096, 0000000.0.peg.3398, 0000000.0.peg.105, 0000000.0.peg.1187, 0000000.0.peg.4636, 0000000.0.peg.10, 0000000.0.peg.2744, 0000000.0.peg.1711, 556258.5.peg.3748, 0000000.0.peg.2868, 0000000.0.peg.3346, 556258.5.peg.3715, 556258.5.peg.2170, 0000000.0.peg.3711, 0000000.0.peg.691, 0000000.0.peg.669, 0000000.0.peg.845, 556258.5.peg.3023, 0000000.0.peg.2869, 0000000.0.peg.4125, 0000000.0.peg.2871, 0000000.0.peg.2876, 0000000.0.peg.3345, 0000000.0.peg.3947, 0000000.0.peg.844, 0000000.0.peg.1099, 0000000.0.peg.2727, 0000000.0.peg.848, 0000000.0.peg.846, 0000000.0.peg.849, 0000000.0.peg.2454, 0000000.0.peg.266, 0000000.0.peg.1497, 0000000.0.peg.2472, 0000000.0.peg.1970, 0000000.0.peg.3179